One subsystem of Lactobacillus gasseri strain PSS7772D (Tjmoutinho/Lactobacillus), a genome-scale metabolic model of Lactobacillus gasseri: 7 reactions and 4 genes.
The model file names no subsystems; reactions are grouped by the subsystem or pathway that their identifiers have in BiGG, VMH, KEGG or MetaCyc, so a group may be only a fragment of its pathway.

- ATP + L-Lysine + UDP-N-acetylmuramoyl-L-alanyl-D-glutamate ⇌ ADP + Phosphate + H+ + UDP-N-acetylmuramoyl-L-alanyl-D-glutamyl-L-lysine in the cytosol. UDP-N-acetylmuramoyl-L-alanyl-D-glutamate:L-lysine gamma-ligase (ADP-forming) (EC 6.3.2.7), encoded by 1596__SBML_DOT$SBML_DOT__peg_._469.
- H2O + Bactoprenyl diphosphate → Phosphate + 2 H+ + Undecaprenylphosphate in the cytosol. Undecaprenyl-diphosphate phosphohydrolase (EC 3.6.1.27), no gene assigned.
- Undecaprenylphosphate + UDPMurAc(oyl-L-Ala-D-gamma-Glu-L-Lys-D-Ala-D-Ala) ⇌ UMP + MurAc(oyl-L-Ala-D-gamma-Glu-L-Lys-D-Ala-D-Ala)-diphospho- undecaprenol in the cytosol. UDPMurAc(oyl-L-Ala-D-gamma-Glu-L-Lys-D-Ala-D-Ala):undecaprenyl-phosphate phospho-N-acetylmuramoyl-pentapeptide-transferase (EC 2.7.8.13), encoded by 1596__SBML_DOT$SBML_DOT__peg_._1461.
- Undecaprenylphosphate + UDP-N-acetylmuramoyl-L-alanyl-D-glutamyl-6-carboxy-L-lysyl-D-alanyl- D-alanine ⇌ UMP + Undecaprenyl-diphospho-N-acetylmuramoyl-L-alanyl-D-glutamyl-meso-2-6-diaminopimeloyl-D-alanyl-D-alanine in the cytosol. UDP-N-acetylmuramoyl-L-alanyl-gamma-D-glutamyl-meso-2,6-diaminopimeloyl-D-alanyl-D-alanine:undecaprenyl-phosphate phospho-N-acetylmuramoyl-pentapeptide-transferase (EC 2.7.8.13), encoded by 1596__SBML_DOT$SBML_DOT__peg_._1461.
- UDP-N-acetylglucosamine + Undecaprenyl-diphospho-N-acetylmuramoyl-L-alanyl-D-glutamyl-meso-2-6-diaminopimeloyl-D-alanyl-D-alanine ⇌ UDP + Undecaprenyl-diphospho-N-acetylmuramoyl--N-acetylglucosamine-L-ala-D-glu-meso-2-6-diaminopimeloyl-D-ala-D-ala in the cytosol. UDP-N-acetyl-D-glucosamine:undecaprenyl-diphospho-N-acetylmuramoyl-L-alanyl-gamma-D-glutamyl-meso-2,6-diaminopimeloyl-D-alanyl-D-alanine 4-beta-N-acetylglucosaminlytransferase (EC 2.4.1.227), encoded by 1596__SBML_DOT$SBML_DOT__peg_._1463.
- UDP-N-acetylglucosamine + MurAc(oyl-L-Ala-D-gamma-Glu-L-Lys-D-Ala-D-Ala)-diphospho- undecaprenol ⇌ UDP + Undecaprenyl-diphospho-N-acetylmuramoyl-(N-acetylglucosamine)-L-alanyl-gamma-D-glutamyl-L-lysyl-D-alanyl-D-alanine in the cytosol. UDP-N-acetyl-D-glucosamine:N-acetyl-alpha-D-muramyl(oyl-L-Ala-gamma-D-Glu-L-Lys-D-Ala-D-Ala)-diphosphoundecaprenol 4-beta-N-acetylglucosaminlytransferase (EC 2.4.1.227), encoded by 1596__SBML_DOT$SBML_DOT__peg_._1463.
- ATP + NH3 + Undecaprenyl-diphospho-N-acetylmuramoyl-(N-acetylglucosamine)-L-alanyl-gamma-D-glutamyl-L-lysyl-D-alanyl-D-alanine → ADP + Phosphate + H+ + Undecaprenyl-diphospho-N-acetylmuramoyl-(N-acetylglucosamine)-L-alanyl-D-isoglutaminyl-L-lysyl-D-alanyl-D-alanine in the cytosol. Undecaprenyl-diphospho-N-acetylmuramoyl-(N-acetylglucosamine)-L-alanyl-gamma-D-glutamyl-L-lysyl-D-alanyl-D-alanine:ammonia ligase (ADP-forming) (EC 6.3.5.-), encoded by 1596__SBML_DOT$SBML_DOT__peg_._463.

Genes: 1596__SBML_DOT$SBML_DOT__peg_._1463, 1596__SBML_DOT$SBML_DOT__peg_._1461, 1596__SBML_DOT$SBML_DOT__peg_._469, 1596__SBML_DOT$SBML_DOT__peg_._463

Subsystem: Peptidoglycan biosynthesis